Lactobacillus plantarum WCFS1 (zimmmermann-kogadeeva-group/GEMsembler): Pyruvate metabolism
Organism: Lactiplantibacillus plantarum WCFS1
11 reactions and 27 genes.
The model file names no subsystems; reactions are grouped by the subsystem or pathway that their identifiers have in BiGG, VMH, KEGG or MetaCyc, so a group may be only a fragment of its pathway.

- Aminoacetaldehyde + Water + Nicotinamide adenine dinucleotide ⇌ Glycine + 2 proton + Nicotinamide adenine dinucleotide - reduced in the cytoplasm. aldehyde dehydrogenase (aminoacetaldehyde, nad[c]) (EC 1.2.1.3), encoded by 220668.9.peg.38. MetaNetX MNXR27865.
- Acetate + ATP ⇌ Acetyl phosphate + ADP in the cytoplasm. acetate kinase (EC 2.7.2.1), encoded by 220668.9.peg.174 or 220668.9.peg.1896 or 220668.9.peg.263. MetaNetX MNXR390.
- Acetyl-CoA + hydrogenphosphate ⇌ Acetyl phosphate + Coenzyme A in the cytoplasm. phosphotransacetylase (EC 2.3.1.8), encoded by 220668.9.peg.683. MetaNetX MNXR4502.
- Ethanol + Nicotinamide adenine dinucleotide ⇌ Acetaldehyde + proton + Nicotinamide adenine dinucleotide - reduced in the cytoplasm. alcohol dehydrogenase (ethanol) (EC 1.1.1.1, 1.1.1.71), encoded by 220668.9.peg.1405 or 220668.9.peg.2405 or 220668.9.peg.2551 or 220668.9.peg.279 or 220668.9.peg.3060. Rhea 25293; KEGG R00754; MetaNetX MNXR95725.
- Acetaldehyde + Coenzyme A + Nicotinamide adenine dinucleotide ⇌ Acetyl-CoA + proton + Nicotinamide adenine dinucleotide - reduced in the cytoplasm. acetaldehyde dehydrogenase (acetylating) (EC 1.2.1.10), encoded by 220668.9.peg.279 or 220668.9.peg.3060. MetaNetX MNXR353.
- Acetyl-CoA + Carboxybiotin-carboxyl-carrier protein → Holocarboxylase (biotin covalent bound to Lys residue of apoC) + Malonyl-CoA in the cytoplasm. Acetyl-CoA:carbon-dioxide ligase (ADP-forming) (EC 6.4.1.2), encoded by (220668.9.peg.1418 and 220668.9.peg.1419) or (220668.9.peg.495 and 220668.9.peg.496). MetaNetX MNXR48676.
- 2 Ferricytochrome c + D-lactate → 2 Ferrocytochrome C + 2 proton + Pyruvate in the cytoplasm. D-Lactate dehydrogenase irreversible (EC 1.1.2.4, 1.1.2.5), encoded by 220668.9.peg.1742 or 220668.9.peg.741. MetaNetX MNXR68632.
- D-lactate + Nicotinamide adenine dinucleotide ⇌ proton + Nicotinamide adenine dinucleotide - reduced + Pyruvate in the cytoplasm. D-Lactate Dehydrogenase (EC 1.1.1.28), encoded by 220668.9.peg.1742 or 220668.9.peg.741. Rhea 16372; KEGG R00704; MetaNetX MNXR101037.
- Coenzyme A + Pyruvate → Acetyl-CoA + Formate in the cytoplasm. pyruvate formate lyase (EC 2.3.1.54), encoded by (220668.9.peg.2179 and 220668.9.peg.2181) or (220668.9.peg.2764 and 220668.9.peg.2765). MetaNetX MNXR4175.
- 2 Ferricytochrome c + L-lactate → 2 Ferrocytochrome C + 2 proton + Pyruvate in the cytoplasm. L-Lactate dehydrogenase, irreversible, encoded by 220668.9.peg.1057 or 220668.9.peg.1819 or 220668.9.peg.1985 or 220668.9.peg.297 or 220668.9.peg.444 or 220668.9.peg.931.
- proton + Oxaloacetate → Carbon dioxide + Pyruvate in the cytoplasm. Oxaloacetate Decarboxylase (EC 1.1.1.38, 1.1.1.40, 4.1.1.-, 4.1.1.3), encoded by 220668.9.peg.934. KEGG R00219; MetaNetX MNXR102097.

Genes: 220668.9.peg.38, 220668.9.peg.279, 220668.9.peg.3060, 220668.9.peg.1418, 220668.9.peg.1419, 220668.9.peg.495, 220668.9.peg.496, 220668.9.peg.174, 220668.9.peg.1896, 220668.9.peg.263, 220668.9.peg.1405, 220668.9.peg.2405, 220668.9.peg.2551, 220668.9.peg.1742, 220668.9.peg.741, 220668.9.peg.1057, 220668.9.peg.1819, 220668.9.peg.1985, 220668.9.peg.297, 220668.9.peg.444, 220668.9.peg.931, 220668.9.peg.934, 220668.9.peg.2179, 220668.9.peg.2181, 220668.9.peg.2764, 220668.9.peg.2765, 220668.9.peg.683